One subsystem of Path2Models BMID000000142780, a genome-scale metabolic model of Fibrella aestuarina BUZ 2: 4 reactions and 6 genes.
The model assigns no subsystems; reactions are grouped by the KEGG pathway of their KEGG reaction, so a group may be only a fragment of its pathway. Arrows are two-way because the pipeline did not curate directions.

- H2O + crotonoyl-CoA(4-) <=> (S)-3-hydroxybutanoyl-CoA(4-) in the intracellular. (S)-3-Hydroxybutanoyl-CoA hydro-lyase (EC 4.2.1.-, 4.2.1.116, 4.2.1.17, 4.2.1.55), encoded by FAES_1608 or FAES_4506.
- H(+) + acetoacetyl-CoA(4-) + NADPH <=> (S)-3-hydroxybutanoyl-CoA(4-) + NADP(+) in the intracellular. (S)-3-Hydroxybutanoyl-CoA:NADP+ oxidoreductase (EC 1.1.1.157, 1.1.1.35), encoded by FAES_0579 or FAES_1608.
- CoA + acetoacetyl-CoA(4-) <=> 2 acetyl-CoA(4-) in the intracellular. Acetyl-CoA:acetyl-CoA C-acetyltransferase (EC 2.3.1.16, 2.3.1.9), encoded by FAES_1605 or FAES_3365.
- 2 H(+) + 3-carboxy-cis,cis-muconate(3-) <=> 3,4-dihydroxybenzoate + dioxygen in the intracellular. Protocatechuate:oxygen 3,4-oxidoreductase (decyclizing) (EC 1.13.11.3), encoded by FAES_0178.

Genes: FAES_1608, FAES_4506, FAES_1605, FAES_3365, FAES_0178, FAES_0579

Subsystem: Benzoate degradation